Transport, extracellular in an organism or community that the file does not name
Subsystem of SRR9206455.asm1 (Gibbons-Lab/2021_microbiome_course_data), a genome-scale metabolic model of an organism or community that the file does not name. It holds 32 reactions and 20 genes.
The model file names no subsystems; reactions are grouped by the subsystem or pathway that their identifiers have in BiGG, VMH, KEGG or MetaCyc, so a group may be only a fragment of its pathway.

- Acetaldehyde [extracellular space] <-> Acetaldehyde [cytosol]. Acetaldehyde reversible transport, spontaneous (no gene).
- N-Acetyl-L-glutamate [cytosol] <-> N-Acetyl-L-glutamate [extracellular space]. Transport of N-Acetyl-L-Glutamate, Diffusion, no gene assigned.
- N-Acetyl-D-mannosamine [extracellular space] + Phosphoenolpyruvate [cytosol] -> N-Acetyl-D-mannosamine 6-phosphate [cytosol] + Pyruvate [cytosol]. N-acetyl-D-mannosamine transport via PTS, encoded by k141_47_62.
- 2-Oxoglutarate [extracellular space] + H+ [extracellular space] -> 2-Oxoglutarate [cytosol] + H+ [cytosol]. 2 oxoglutarate reversible transport via symport, encoded by k141_58_22.
- L-Alanine [extracellular space] + H+ [extracellular space] -> L-Alanine [cytosol] + H+ [cytosol]. L alanine reversible transport via proton symport, encoded by k141_39_233.
- L-Alanine [extracellular space] + Sodium [extracellular space] -> L-Alanine [cytosol] + Sodium [cytosol]. Alanine-Sodium symporter, encoded by k141_14_314 or k141_39_233.
- L-Asparagine [extracellular space] + Sodium [extracellular space] -> L-Asparagine [cytosol] + Sodium [cytosol]. L-asparagine transport in via sodium symport, encoded by k141_14_314.
- Benzoate [extracellular space] <-> Benzoate [cytosol]. Benzoate transport (diffusion), spontaneous (no gene).
- ATP [cytosol] + 2 Calcium [cytosol] + H2O [cytosol] -> ADP [cytosol] + 2 Calcium [extracellular space] + H+ [extracellular space] + Phosphate [cytosol]. CAATPS, encoded by k141_50_202.
- CO2 [extracellular space] <-> CO2 [cytosol]. CO2 transporter via diffusion, encoded by k141_58_149 (can also be spontaneous).
- Ethanolamine [extracellular space] <-> Ethanolamine [cytosol]. Ethanolamine transport via diffusion  extracellular, no gene assigned.
- Fe2+ [extracellular space] -> Fe2+ [cytosol]. Iron  II  transport, encoded by k141_15_86 or k141_46_34 or k141_46_455 or k141_47_44.
- Formate [cytosol] -> Formate [extracellular space]. Formate transport via diffusion, encoded by k141_36_169.
- Glycolaldehyde [extracellular space] <-> Glycolaldehyde [cytosol]. Glycoaldehydye reversible transport, no gene assigned.
- D-Glyceraldehyde [extracellular space] <-> D-Glyceraldehyde [cytosol]. Glyceraldehyde facilitated diffusion, encoded by k141_58_149.
- Glycerol [cytosol] <-> Glycerol [extracellular space]. Glycerol transport via channel, encoded by k141_58_149.
- Glycine [extracellular space] + H+ [extracellular space] -> Glycine [cytosol] + H+ [cytosol]. Glycine reversible transport via proton symport, encoded by k141_39_233.
- Glycine [extracellular space] + Sodium [extracellular space] -> Glycine [cytosol] + Sodium [cytosol]. Glycine transport via sodium symport, encoded by k141_14_314 or k141_39_233.
- Guanine [extracellular space] <-> Guanine [cytosol]. Guanine transport, encoded by k141_58_193.
- H2O [extracellular space] <-> H2O [cytosol]. H2O transport via diffusion, encoded by k141_58_149 (can also be spontaneous).
- 4-Aminobutanal [cytosol] <-> 4-Aminobutanal [extracellular space]. HMR 9638, no gene assigned.
- H+ [extracellular space] + Lactose [extracellular space] -> H+ [cytosol] + Lactose [cytosol]. Lactose transport via proton symport, no gene assigned.
- H+ [extracellular space] + D-Mannose [extracellular space] -> H+ [cytosol] + D-Mannose [cytosol]. D mannose transport in via proton symport, encoded by k141_34_19 or k141_39_205.
- H+ [extracellular space] + Sodium [cytosol] -> H+ [cytosol] + Sodium [extracellular space]. Sodium proton antiporter  HNA is 11, encoded by k141_14_165 or k141_50_131 or k141_50_168 or k141_62_127.
- Ammonium [extracellular space] <-> Ammonium [cytosol]. Ammonia reversible transport, encoded by k141_58_149.
- Nitric oxide [extracellular space] <-> Nitric oxide [cytosol]. NO transport (diffusion), no gene assigned.
- Octadecenoate (n-C18:1) [extracellular space] <-> Octadecenoate (n-C18:1) [cytosol]. Octadecenoate  n C181  transport in via uniport, no gene assigned.
- Protoheme [extracellular space] <-> Protoheme [cytosol]. Heme transport, no gene assigned.
- H+ [extracellular space] + Phosphate [extracellular space] -> H+ [cytosol] + Phosphate [cytosol]. Phosphate reversible transport via symport, encoded by k141_39_238.
- H+ [extracellular space] + Spermidine [cytosol] -> H+ [cytosol] + Spermidine [extracellular space]. Spermidine transport in via proton antiport, encoded by k141_46_176.
- Thymine [extracellular space] <-> Thymine [cytosol]. Thymine reversible transport via facilated diffusion, encoded by k141_58_193.
- Uracil [extracellular space] <-> Uracil [cytosol]. Uracil transport via facilated diffusion, encoded by k141_58_193.

Genes: k141_47_62, k141_58_22, k141_39_233, k141_14_314, k141_50_202, k141_58_149, k141_15_86, k141_46_34, k141_46_455, k141_47_44, k141_36_169, k141_58_193, k141_34_19, k141_39_205, k141_14_165, k141_50_131, k141_50_168, k141_62_127, k141_39_238, k141_46_176